Pentose and glucuronate interconversions in Escherichia coli H736
Subsystem of AGORA2 Escherichia coli H736, a genome-scale metabolic model of Escherichia coli H736, version 2.01. It holds 31 reactions and 49 genes.

1. 2-dehydro-3-deoxy-D-pentonate aldolase (2DDPENGAL)
   2-Dehydro-3-deoxy-L-pentonate ⇌ glycolaldehyde + Pyruvate  (cytosol)
   Genes: WP_001198725.1

2. 2-Dehydro-3-deoxy-D-fuconate glycolaldehyde (DHDOFGA)
   2-Dehydro-3-deoxy-D-fuconate ⇌ (R)-lactaldehyde + Pyruvate  (cytosol)
   Genes: WP_001198725.1

3. lacaldehyde reductase (R-propane-1,2-diol forming) (LCARR), EC 1.1.1.77
   proton + (R)-lactaldehyde + Nicotinamide adenine dinucleotide - reduced ⇌ (R)-propane-1,2-diol + Nicotinamide adenine dinucleotide  (cytosol)
   Genes: ECHG_RS07220 or WP_000013588.1
   MetaNetX MNXR30684

4. arabinose-5-phosphate isomerase (A5PISO), EC 5.3.1.13
   D-ribulose 5-phosphate(2-) ⇌ D-Arabinose 5-phosphate  (cytosol)
   Genes: ECHG_RS05280 or ECHG_RS07000
   MetaNetX MNXR300

5. ATP:D-arabinose 5-phosphotransferase (ARABDPT)
   D-Arabinose + ATP ⇌ ADP + D-Arabinose 5-phosphate + proton  (cytosol)
   Genes: ECHG_RS02860 or WP_000127091.1
   MetaNetX MNXR8073

6. D-arabitol dehydrogenase (ABTDG), EC 1.1.1.11
   D-Arabitol + Nicotinamide adenine dinucleotide ⇌ proton + Nicotinamide adenine dinucleotide - reduced + D-xylulose  (cytosol)
   Genes: (ECHG_RS10845 or WP_001005232.1) or (ECHG_RS10845 or WP_001005232.1)
   MetaNetX MNXR81453

7. xylose isomerase (XYLI1), EC 5.3.1.5
   aldehydo-D-xylose ⇌ D-xylulose  (cytosol)
   Genes: (ECHG_RS03500 or WP_001149591.1) or (WP_000789986.1 or ECHG_RS01280)
   MetaNetX MNXR93714

8. altronate hydrolase (ALTRH), EC 4.2.1.7
   D-Altronate → 2-Dehydro-3-deoxy-D-gluconate + Water  (cytosol)
   Genes: ECHG_RS05795
   MetaNetX MNXR686

9. 2-dehydro-3-deoxygluconokinase (DDGLK), EC 2.7.1.178, 2.7.1.45
   2-Dehydro-3-deoxy-D-gluconate + ATP → 2-Dehydro-3-deoxy-D-gluconate 6-phosphate + ADP + proton  (cytosol)
   Genes: ECHG_RS03705

10. 2-deoxy-D-gluconate 3-dehydrogenase (DGC3D2)
   2-Dehydro-3-deoxy-D-gluconate + Nicotinamide adenine dinucleotide ⇌ 2,5-Diketo-3-deoxy-D-gluconate + proton + Nicotinamide adenine dinucleotide - reduced  (cytosol)
   Genes: ECHG_RS07005 or WP_000603502.1

11. L-arabinose isomerase (ARAI), EC 5.3.1.4
   L-arabinose ⇌ L-Ribulose  (cytosol)
   Genes: (ECHG_RS20885 or WP_000151748.1) or (ECHG_RS13145 or ECHG_RS11050 or WP_001170664.1)
   MetaNetX MNXR5440

12. ATP:D-glucuronate 1-phosphotransferase (DGRNTPT)
   ATP + D-glucuronate ⇌ 1-Phospho-alpha-D-glucuronate + ADP  (cytosol)
   Genes: ECHG_RS10825

13. 2-deoxy-D-gluconate 3-dehydrogenase (DOGDH)
   2-Deoxy-D-gluconate + Nicotinamide adenine dinucleotide ⇌ 3-Dehydro-2-deoxy-D-gluconate + proton + Nicotinamide adenine dinucleotide - reduced  (cytosol)
   Genes: ECHG_RS07005

14. D ribose aldose ketose isomerase (DRIBI)
   D-ribose ⇌ D-ribulose  (cytosol)
   Genes: ECHG_RS14830
   MetaNetX MNXR71594

15. ribitol dehydrogenase (RBTDG), EC 1.1.1.56
   Nicotinamide adenine dinucleotide + D-ribitol ⇌ proton + Nicotinamide adenine dinucleotide - reduced + D-ribulose  (cytosol)
   Genes: ECHG_RS10830 or ECHG_RS10830
   MetaNetX MNXR84101

16. L-Galactono-1,4-lactone:oxygen 3-oxidoreductase (GLACOR)
   L-Galactono-1,4-lactone + O2 ⇌ L-ascorbate + Hydrogen peroxide + proton  (cytosol)
   Genes: WP_000853959.1

17. D-Galactono-1,4-lactone hydroxyacylhydrolase (GLHAH)
   gamma-D-Galactonolactone + Water ⇌ D-Galactonate + proton  (cytosol)
   Genes: WP_000152951.1

18. ATP:D-galacturonate 1-phosphotransferase (GLRNTPT)
   ATP + D-Galacturonate ⇌ ADP + D-Galacturonate 1-phosphate  (cytosol)
   Genes: WP_001295424.1

19. glucuronate isomerase (D-glucuronate) (GUI1), EC 5.3.1.12
   D-glucuronate ⇌ D-Fructuronate  (cytosol)
   Genes: WP_000187442.1 or ECHG_RS05790
   MetaNetX MNXR2849

20. Mannonate oxidoreductase (MANAO), EC 1.1.1.57
   D-Mannonate + Nicotinamide adenine dinucleotide ⇌ D-Fructuronate + proton + Nicotinamide adenine dinucleotide - reduced  (cytosol)
   Genes: (ECHG_RS13470 or WP_001091938.1 or WP_000527809.1 or ECHG_RS21550) or WP_000208194.1
   MetaNetX MNXR3421

21. glucuronate isomerase (D-galacturonate) (GUI2), EC 5.3.1.12
   D-Galacturonate ⇌ D-Tagaturonate  (cytosol)
   Genes: WP_000187442.1 or ECHG_RS05790
   MetaNetX MNXR84894

22. tagaturonate reductase (TAGURr), EC 1.1.1.58
   D-Altronate + Nicotinamide adenine dinucleotide ⇌ proton + Nicotinamide adenine dinucleotide - reduced + D-Tagaturonate  (cytosol)
   Genes: WP_000854633.1 or ECHG_RS13580
   MetaNetX MNXR4977

23. D-mannonate hydrolyase (MNNH), EC 4.2.1.8
   D-Mannonate → 2-Dehydro-3-deoxy-D-gluconate + Water  (cytosol)
   Genes: ECHG_RS21555 or WP_000438582.1
   MetaNetX MNXR3617

24. ATP:D-ribulose-5-phosphate 1-phosphotransferase (PRKIN), EC 2.7.1.19
   ATP + D-ribulose 5-phosphate(2-) ⇌ ADP + proton + D-Ribulose 1,5-bisphosphate  (cytosol)
   Genes: WP_001274680.1 or ECHG_RS21250
   MetaNetX MNXR8268

25. L-ribulose-5-phosphate 3-epimerase (RB5PE), EC 5.1.3.22, 5.-.-.-
   L-Ribulose 5-phosphate ⇌ L-Xylulose 5-phosphate  (cytosol)
   Genes: 656414.3.3866_38.peg
   MetaNetX MNXR5347

26. L-ribulose-phosphate 4-epimerase (RBP4E), EC 5.1.3.4
   L-Ribulose 5-phosphate ⇌ D-xylulose 5-phosphate(2-)  (cytosol)
   Genes: WP_000888666.1 or ECHG_RS20890
   MetaNetX MNXR4588

27. Rhamnulokinase (RMK2), EC 2.7.1.5
   ATP + L-xylulose ⇌ ADP + proton + L-Xylulose 1-phosphate  (cytosol)
   Genes: ECHG_RS01850 or WP_000144059.1
   MetaNetX MNXR73818

28. UDP-glucose 4,6-hydro-lyase (UDP-4-dehydro-6-deoxy-D-glucose-forming) (UDPG46HL)
   UDPglucose ⇌ Water + UDP-4-dehydro-6-deoxy-D-glucose  (cytosol)
   Genes: ECHG_RS21555 or WP_000438582.1

29. UDPglucoseNAD+ oxidoreductase (UDPGDr), EC 1.1.1.22
   Water + 2 Nicotinamide adenine dinucleotide + UDPglucose ⇌ 3 proton + 2 Nicotinamide adenine dinucleotide - reduced + UDP-D-glucuronate  (cytosol)
   Genes: ECHG_RS11040 or WP_000704909.1
   MetaNetX MNXR70030

30. 3-Dehydro-L-gulonate:NAD+ 2-oxidoreductase (3DGUR), EC 1.1.1.130
   3-dehydro-L-gulonate + Nicotinamide adenine dinucleotide phosphate ⇌ (4R,5S)-4,5,6-trihydroxy-2,3-dioxohexanoate + proton + Nicotinamide adenine dinucleotide phosphate - reduced  (cytosol)
   Genes: ECHG_RS03455 or ECHG_RS03455
   MetaNetX MNXR5409

31. 2,3 dioxo-L-gulonate reductase (DOGULNR), EC 1.1.1.-
   (4R,5S)-4,5,6-trihydroxy-2,3-dioxohexanoate + proton + Nicotinamide adenine dinucleotide - reduced → 3-dehydro-L-gulonate + Nicotinamide adenine dinucleotide  (cytosol)
   Genes: ECHG_RS03455 or ECHG_RS03455
   MetaNetX MNXR1722